Phenylalanine metabolism in Clostridium botulinum D str 1873
Subsystem of AGORA2 Clostridium botulinum D str 1873, a genome-scale metabolic model of Clostridium botulinum D str 1873, version 2.01. It holds 11 reactions and 10 genes.

1. 3-deoxy-D-arabino-heptulosonate 7-phosphate synthetase, EC 4.1.2.15
   D-Erythrose 4-phosphate + Water + Phosphoenolpyruvate → 2-Dehydro-3-deoxy-D-arabino-heptonate 7-phosphate + hydrogenphosphate  (cytosol)
   Genes: unknown genes and CLG_RS00570

2. 3-dehydroquinate synthase, EC 4.2.3.4
   2-Dehydro-3-deoxy-D-arabino-heptonate 7-phosphate → 3-Dehydroquinate + hydrogenphosphate  (cytosol)
   Genes: CLG_RS00575

3. 3-dehydroquinate dehydratase, irreversible, EC 4.2.1.10
   3-Dehydroquinate → 3-Dehydroshikimate + Water  (cytosol)
   Genes: CLG_RS08865

4. shikimate dehydrogenase, EC 1.1.1.25
   3-Dehydroshikimate + proton + Nicotinamide adenine dinucleotide phosphate - reduced ⇌ Nicotinamide adenine dinucleotide phosphate + Shikimate  (cytosol)
   Genes: CLG_RS00595

5. shikimate kinase, EC 2.7.1.71
   ATP + Shikimate → ADP + proton + Shikimate 5-phosphate  (cytosol)
   Genes: 592027.3.282_1.peg

6. 3-phosphoshikimate 1-carboxyvinyltransferase, EC 2.5.1.19
   Phosphoenolpyruvate + Shikimate 5-phosphate ⇌ 5-O-(1-Carboxyvinyl)-3-phosphoshikimate + hydrogenphosphate  (cytosol)
   Genes: 592027.3.278_6.peg

7. chorismate synthase, EC 4.2.3.5
   5-O-(1-Carboxyvinyl)-3-phosphoshikimate → chorismate + hydrogenphosphate  (cytosol)
   Genes: 592027.3.279_9.peg

8. L-arogenate:2-oxoglutarate aminotransferase, EC 2.6.1.57
   L-Arogenate + Oxaloacetate ⇌ L-aspartate + Prephenate  (cytosol)
   Genes: 592027.3.1120_21.peg or 592027.3.1409_21.peg or 592027.3.1768_21.peg

9. phenylacetate-CoA ligase, EC 6.2.1.30
   ATP + Coenzyme A + phenylacetate ⇌ AMP + phenylacetyl-CoA(4-) + Diphosphate  (cytosol)

10. indolepyruvate ferredoxin oxidoreductase (phenylpyvurate), EC 1.2.7.8
   Coenzyme A + Oxidized ferredoxin + proton + keto-phenylpyruvate ⇌ Carbon dioxide + Reduced ferredoxin + phenylacetyl-CoA(4-)  (cytosol)

11. Phenylalanine Transaminase, EC 2.6.1.1, 2.6.1.42, 2.6.1.5, 2.6.1.57, 2.6.1.58, 2.6.1.9
   2-Oxoglutarate + L-phenylalanine ⇌ L-glutamate + keto-phenylpyruvate  (cytosol)
   Genes: 592027.3.1120_21.peg or 592027.3.1409_21.peg or 592027.3.1768_21.peg

Genes: 592027.3.279_9.peg, CLG_RS00570, CLG_RS00575, CLG_RS08865, 592027.3.1120_21.peg, 592027.3.1409_21.peg, 592027.3.1768_21.peg, 592027.3.278_6.peg, CLG_RS00595, 592027.3.282_1.peg